One subsystem of 267671.5 (emmamglass/PATHGENN), a genome-scale metabolic model of Leptospira interrogans serovar Copenhageni str. Fiocruz L1-130: 6 reactions and 6 genes.
The model file names no subsystems; reactions are grouped by the subsystem or pathway that their identifiers have in BiGG, VMH, KEGG or MetaCyc, so a group may be only a fragment of its pathway.
Gene identifiers with a prefix, such as saci:Sinac_5692, appear to be sequence matches in KEGG and can belong to other species.

reaction | equation | compartment | EC | gene rule | PMID
L-ascorbate 6-phosphate lactonase | L-Ascorbate 6-phosphate + H2O ⇌ 3-keto-L-gulonate-6-phosphate | cytosol | 3.1.1.- | saci:Sinac_5692 | -
D-Glucuronolactone:NAD+ oxidoreductase | Glucurone + 2 H2O + NAD ⇌ D-Glucarate + NADH + 3 H+ | cytosol | 1.2.1.3 | lic:LIC_12761 or sld:T261_0279 | -
L-Galactose:Nad+ 1-Oxidoreductase | L-Galactose + NAD ⇌ L-Galactono-1,4-lactone + NADH + H+ | cytosol | 1.1.1.122, 1.1.1.316 | con:TQ29_11650 | -
L-Gulono-1,4-lactone lactonohydrolase | L-Gulonolactone + H2O ⇌ Gulonate + H+ | cytosol | 3.1.1.17, 3.1.1.25 | psl:Psta_4204 | -
5-Dehydro-4-deoxy-D-glucarate tartronate-semialdehyde-lyase | 5-Dehydro-4-deoxy-D-glucarate ⇌ Tartronate semialdehyde + Pyruvate | cytosol | 4.1.2.20 | lil:LA_1624 | -
rxn02346 | Pyruvate + Tartronate semialdehyde ⇌ 2-Dehydro-3-deoxy-D-glucarate | cytosol | 4.1.2.20 | lil:LA_1624 | -

Subsystem: Ascorbate and aldarate metabolism